One subsystem of 2047.689 (emmamglass/Bacterial_Pathogens_GENRE_Database), a genome-scale metabolic model of Rothia dentocariosa: 9 reactions and 8 genes.
The model file names no subsystems; reactions are grouped by the subsystem or pathway that their identifiers have in BiGG, VMH, KEGG or MetaCyc, so a group may be only a fragment of its pathway.
Identifiers like rdn:HMPREF0733_11775 are KEGG genes, often of other species, which seem to stand in for this genome's matching genes.

1. 1-Deoxy-D-Xylulose-5-Phosphate Synthase, EC 2.2.1.7
   Pyruvate + H+ + Glyceraldehyde3-phosphate => CO2 + 1-deoxy-D-xylulose5-phosphate  (cytosol)
   Genes: rdn:HMPREF0733_11775

2. glycine oxidase, EC 1.4.3.19
   Glycine => Iminoglycine + 2 H+  (cytosol)
   Genes: raj:RA11412_2748

3. Hydroxymethylpyrimidine Kinase (Phosphorylating), EC 2.7.1.49
   Toxopyrimidine + ATP <=> ADP + H+ + 4-Amino-5-phosphomethyl-2-methylpyrimidine  (cytosol)
   Genes: rdn:HMPREF0733_11853

4. Hydroxymethylpyrimidine Phosphokinase, EC 2.7.4.7
   4-Amino-5-phosphomethyl-2-methylpyrimidine + ATP <=> 4-Amino-2-methyl-5-diphosphomethylpyrimidine + ADP  (cytosol)
   Genes: rdn:HMPREF0733_11853

5. Tmp-Ppase, EC 2.5.1.3
   4-Methyl-5--2-phosphoethyl-thiazole + H+ + 4-Amino-2-methyl-5-diphosphomethylpyrimidine <=> PPi + Thiamine phosphate  (cytosol)
   Genes: rdn:HMPREF0733_11310

6. ATP:thiamine phosphotransferase, EC 2.7.1.89
   Thiamine phosphate + ADP => Thiamin + ATP  (cytosol)
   Genes: lby:Lbys_1272

7. Rxnqt-4191.D, EC 3.1.3.-, 3.1.3.100, 3.1.3.2
   H2O + Thiamine phosphate => Phosphate + H+ + Thiamin  (cytosol)
   Genes: rdn:HMPREF0733_10032 or psuu:Psuf_007680

8. Thiamin Diphosphate Phosphohydrolase, EC 3.6.1.15
   H2O + TPP <=> Phosphate + H+ + Thiamine phosphate  (cytosol)
   Genes: rdn:HMPREF0733_10032 or psuu:Psuf_007680

9. ATP:thiamin-phosphate phosphotransferase, EC 2.7.4.16
   ATP + Thiamine phosphate => ADP + TPP  (cytosol)
   Genes: rdn:HMPREF0733_12138

Subsystem: Thiamine metabolism